Sulfur metabolism in Slackia piriformis YIT 12062
Subsystem of AGORA 1.03 Slackia piriformis YIT 12062, a genome-scale metabolic model of Slackia piriformis YIT 12062. It holds 4 reactions and 18 genes.

- 2-Demethylmenaquinol 8 [cytosol] + Dimethyl sulfoxide [extracellular space] -> 2-Demethylmenaquinone 8 [cytosol] + Dimethyl sulfide [extracellular space] + Water [extracellular space]. Dimethyl sulfoxide reductase (2-demethylmenaquinone), encoded by (742818.3.peg.1647 and 742818.3.peg.1649 and 742818.3.peg.1650 and 742818.3.peg.1651) or (742818.3.peg.174 and 742818.3.peg.175 and 742818.3.peg.176 and 742818.3.peg.178) or (742818.3.peg.377 and 742818.3.peg.378 and 742818.3.peg.379) or (742818.3.peg.854 and 742818.3.peg.855 and 742818.3.peg.856 and 742818.3.peg.857).
- Dimethyl sulfoxide [extracellular space] + Menaquinol 8 [cytosol] -> Dimethyl sulfide [extracellular space] + Water [extracellular space] + Menaquinone 8 [cytosol]. Dimethyl sulfoxide reductase (Menaquinol), encoded by (742818.3.peg.1647 and 742818.3.peg.1649 and 742818.3.peg.1650 and 742818.3.peg.1651) or (742818.3.peg.174 and 742818.3.peg.175 and 742818.3.peg.176 and 742818.3.peg.178) or (742818.3.peg.377 and 742818.3.peg.378 and 742818.3.peg.379) or (742818.3.peg.854 and 742818.3.peg.855 and 742818.3.peg.856 and 742818.3.peg.857).
- proton + Nicotinamide adenine dinucleotide phosphate - reduced + Oxidized thioredoxin <-> Nicotinamide adenine dinucleotide phosphate + Reduced thioredoxin in the cytosol. Thioredoxin reductase (EC 1.8.1.9), encoded by g.27488.CDS.327.
- 2 Reduced glutathione + thiosulfate(2-) <-> Oxidized glutathione + Hydrogen sulfide + Sulfite in the cytosol. Thiosulfate thiol sulfurtransferase, encoded by g.27488.CDS.257 or g.27488.CDS.316.